Genome-scale model of Yarrowia lipolytica W29 (Wheeldon-Lab/iyali26_gem): Transport, lipid particle
Organism: Yarrowia lipolytica
28 reactions.

1. ergosterol transport
   ergosterol [cytoplasm] ⇌ ergosterol [lipid particle]
   MetaNetX MNXR97950

2. H+ diffusion
   H+_p+1 [cytoplasm] ⇌ H+_p+1 [lipid particle]
   MetaNetX MNXR02

3. coenzyme A: cytoplasm to LP
   coenzyme A [cytoplasm] ⇌ coenzyme A [lipid particle]
   MetaNetX MNXR96815

4. hexadecanoate (n-C16:0) transport, cytoplasm-lipid particle
   palmitate [cytoplasm] ⇌ palmitate [lipid particle]

5. hexadecenoate (n-C16:1) transport, cytoplasm-lipid particle
   palmitoleate [cytoplasm] ⇌ palmitoleate [lipid particle]

6. octadecanoate (n-C18:0) transport, cytoplasm-lipid particle
   stearate [cytoplasm] ⇌ stearate [lipid particle]

7. octadecenoate (n-C18:1) transport, cytoplasm-lipid particle
   oleate [cytoplasm] ⇌ oleate [lipid particle]

8. lauroyl-CoA transport, cytoplasm-lipid particle
   lauroyl-CoA [cytoplasm] ⇌ lauroyl-CoA [lipid particle]

9. myristoyl-CoA transport, cytoplasm-lipid particle
   myristoyl-CoA [cytoplasm] ⇌ myristoyl-CoA [lipid particle]

10. palmitoyl-CoA transport, cytoplasm-lipid particle
   palmitoyl-CoA [cytoplasm] ⇌ palmitoyl-CoA [lipid particle]
   MetaNetX MNXR188676

11. palmitoleoyl-CoA transport, cytoplasm-lipid particle
   palmitoleoyl-CoA [cytoplasm] ⇌ palmitoleoyl-CoA [lipid particle]

12. stearoyl-CoA transport, cytoplasm-lipid particle, EC 3.6.3.47
   stearoyl-CoA [cytoplasm] ⇌ stearoyl-CoA [lipid particle]
   MetaNetX MNXR188872

13. oleoyl-CoA transport, cytoplasm-lipid particle
   oleoyl-CoA [cytoplasm] ⇌ oleoyl-CoA [lipid particle]

14. glycerol 3-phosphate transport, cytoplasm-lipid particle
   glycerol 3-phosphate [cytoplasm] ⇌ glycerol 3-phosphate [lipid particle]
   Rhea 34967, 34968; MetaNetX MNXR100308

15. dihydroxyacetone phosphate transport, cytoplasm-lipid particle
   dihydroxyacetone phosphate [cytoplasm] ⇌ dihydroxyacetone phosphate [lipid particle]
   MetaNetX MNXR97366

16. NADPH transport, cytoplasm-lipid particle
   NADPH [cytoplasm] ⇌ NADPH [lipid particle]
   MetaNetX MNXR101894

17. NADP(+) transport, cytoplasm-lipid particle
   NADP(+)_C21H28N7O17P3 [cytoplasm] ⇌ NADP(+)_C21H28N7O17P3 [lipid particle]
   MetaNetX MNXR101896

18. ATP transport, cytoplasm-lipid particle
   ATP [cytoplasm] ⇌ ATP [lipid particle]
   Rhea 75687, 75688; MetaNetX MNXR96140

19. AMP transport, cytoplasm-lipid particle
   AMP [cytoplasm] ⇌ AMP [lipid particle]
   MetaNetX MNXR95830

20. diphosphate transport, cytoplasm-lipid particle
   diphosphate [cytoplasm] ⇌ diphosphate [lipid particle]
   MetaNetX MNXR103112

21. H2O transport, cytoplasm-lipid particle
   H2O [cytoplasm] ⇌ H2O [lipid particle]
   Rhea 29667, 29668; MetaNetX MNXR98641

22. glycerol transport, lipid particle-cytoplasm
   glycerol [lipid particle] ⇌ glycerol [cytoplasm]
   Rhea 29675, 29676; MetaNetX MNXR100343

23. docosanoyl-CoA transport, lipid particle-cytoplasm
   docosanoyl-CoA [lipid particle] ⇌ docosanoyl-CoA [cytoplasm]

24. tetracosanoyl-CoA transport, lipid particle-cytoplasm
   tetracosanoyl-CoA [lipid particle] ⇌ tetracosanoyl-CoA [cytoplasm]
   MetaNetX MNXR188325

25. hexacosanoyl-CoA transport, lipid particle-cytoplasm
   hexacosanoyl-CoA [lipid particle] ⇌ hexacosanoyl-CoA [cytoplasm]

26. diglyceride transport, cytoplasm-lipid particle
   diglyceride [cytoplasm] ⇌ diglyceride [lipid particle]

27. linoleoyl-CoA transport, cytoplasm-lipid particle
   linoleoyl-CoA [cytoplasm] ⇌ linoleoyl-CoA [lipid particle]
   MetaNetX MNXR104598

28. octadecenoate (n-C18:1) transport
   linoleate [cytoplasm] ⇌ linoleate [lipid particle]